A KEGG organism pathway
Organism: Helicobacter pylori SouthAfrica20 (Prokaryotes > Bacteria > Campylobacterota > Helicobacter)
The steps and any description are KEGG's general ones. This genome's genes are matched to them by orthology.

[Reactions]
L-Leucine <=> 4-Methyl-2-oxopentanoate. L-Leucine + 2-Oxoglutarate <=> 4-Methyl-2-oxopentanoate + L-Glutamate (R01090, EC 2.6.1.42). Catalysed by branched-chain amino acid aminotransferase: ilvE (HPSA20_1531).
Acetyl-CoA <=> Acetoacetyl-CoA. 2 Acetyl-CoA <=> CoA + Acetoacetyl-CoA (R00238, EC 2.3.1.9). Catalysed by acetyl-CoA C-acetyltransferase: HPSA20_0721.
(S)-3-Hydroxyisobutyrate <=> (S)-Methylmalonate semialdehyde. (S)-3-Hydroxyisobutyrate + NAD+ <=> (S)-Methylmalonate semialdehyde + NADH + H+ (R05066, EC 1.1.1.31). Catalysed by 3-hydroxyisobutyrate dehydrogenase: HPSA20_0668.
Acetoacetate <=> Acetoacetyl-CoA. Succinyl-CoA + Acetoacetate <=> Succinate + Acetoacetyl-CoA (R00410, EC 2.8.3.5). Catalysed by 3-oxoacid CoA-transferase subunit A: HPSA20_0722; 3-oxoacid CoA-transferase subunit B: HPSA20_0723.
L-Valine <=> 3-Methyl-2-oxobutanoic acid. L-Valine + 2-Oxoglutarate <=> 3-Methyl-2-oxobutanoic acid + L-Glutamate (R01214, EC 2.6.1.42). Catalysed by branched-chain amino acid aminotransferase: ilvE.
L-Isoleucine <=> (S)-3-Methyl-2-oxopentanoic acid. L-Isoleucine + 2-Oxoglutarate <=> (S)-3-Methyl-2-oxopentanoic acid + L-Glutamate (R02199, EC 2.6.1.42). Catalysed by branched-chain amino acid aminotransferase: ilvE.

The pathway described above: Valine, leucine and isoleucine degradation - Helicobacter pylori SouthAfrica20
KEGG pathway hpys00280
Class: Metabolism > Amino acid metabolism
